645127.4 (emmamglass/ProbioticsAndWomensHealth): Tryptophan metabolism
Organism: Corynebacterium kroppenstedtii DSM 44385
7 reactions and 7 genes.
The model file names no subsystems; reactions are grouped by the subsystem or pathway that their identifiers have in BiGG, VMH, KEGG or MetaCyc, so a group may be only a fragment of its pathway.
Identifiers like sld:T261_0279 are KEGG genes, often of other species, which seem to stand in for this genome's matching genes.

- 5-Hydroxyindoleacetaldehyde + H2O + NAD <=> 5-Hydroxyindoleacetate + NADH + 2 H+ in the cytosol. 5-Hydroxyindoleacetaldehyde:NAD+ oxidoreductase (EC 1.2.1.3), encoded by sld:T261_0279.
- 2 3-Hydroxyanthranilate + 4 O2 => 2 O2- + Cinnavalininate + 2 H2O2 + 2 H+ in the cytosol. Hydorogen-peroxide:hydrogen-peroxide oxidoreductase (EC 1.11.1.21, 1.11.1.6), encoded by ckp:ckrop_0185.
- Indolepyruvate + H+ <=> CO2 + Indoleacetaldehyde in the cytosol. Indolepyruvate Decarboxylase (EC 4.1.1.43, 4.1.1.74), encoded by ngv:CDO52_11105.
- Indoleacetaldehyde + H2O + NAD <=> Indoleacetate + NADH + 2 H+ in the cytosol. Indole-3-acetaldehyde:NAD+ oxidoreductase (EC 1.2.1.3), encoded by sld:T261_0279.
- 3-Indoleacetonitrile + 2 H2O <=> NH3 + Indoleacetate in the cytosol. 3-Indoleacetonitrile aminohydrolase (EC 3.5.5.1), encoded by swi:Swit_2469.
- Indole-3-acetamide + H2O => NH3 + Indoleacetate in the cytosol. Indole Acetamide Hydrolase (EC 3.5.1.4), encoded by ckp:ckrop_0118 or lagg:B0E33_10030.
- NAD + CoA + 2-Oxoadipate <=> Glutaryl-CoA + NADH + CO2 in the cytosol. 2-Oxoadipate Dehydrogenase Complex (EC 1.2.4.2, 1.8.1.4, 2.3.1.61), encoded by cdi:DIP1002.